KBase model GCF_001281465.1: Valine, leucine and isoleucine degradation
Organism: Cupriavidus gilardii CR3
14 reactions and 35 genes.
The model file names no subsystems; reactions are grouped by the subsystem or pathway that their identifiers have in BiGG, VMH, KEGG or MetaCyc, so a group may be only a fragment of its pathway.

1. (2S,3S)-3-hydroxy-2-methylbutanoyl-CoA:NAD+ oxidoreductase, EC 1.1.1.178, 1.1.1.35
   NAD + 2-methyl-3-hydroxy-butyryl-CoA ⇌ NADH + H+ + 2-Methylacetoacetyl-CoA  (cytosol)
   Genes: CR3_RS07960 and CR3_RS11155 and CR3_RS17685 and CR3_RS02070 and CR3_RS04810

2. acetyl-CoA:propanoyl-CoA 2-C-acetyltransferase, EC 2.3.1.16, 2.3.1.9
   Acetyl-CoA + Propionyl-CoA ⇌ CoA + 2-Methylacetoacetyl-CoA  (cytosol)
   Genes: CR3_RS07950 and CR3_RS08480 and CR3_RS08460 and CR3_RS00475 and CR3_RS02075

3. (S)-3-Hydroxy-3-methylglutaryl-CoA hydro-lyase (trans-3-methylglutaconyl-CoA-forming), EC 4.2.1.18
   HMG-CoA ⇌ H2O + 3-Methylglutaconyl-CoA  (cytosol)
   Genes: CR3_RS00515

4. 3-Methylcrotonoyl-CoA:carbon-dioxide ligase (ADP-forming), EC 6.4.1.4
   ATP + H2CO3 + Dimethylacryloyl-CoA ⇌ ADP + Phosphate + H+ + 3-Methylglutaconyl-CoA  (cytosol)
   Genes: CR3_RS00540 or CR3_RS00505

5. L-Isoleucine:2-oxoglutarate aminotransferase, EC 2.6.1.42
   2-Oxoglutarate + L-Isoleucine ⇌ L-Glutamate + 3MOP  (cytosol)
   Genes: CR3_RS01105 and CR3_RS11380

6. L-Valine:2-oxoglutarate aminotransferase, EC 2.6.1.42, 2.6.1.6
   2-Oxoglutarate + L-Valine ⇌ L-Glutamate + 3-Methyl-2-oxobutanoate  (cytosol)
   Genes: CR3_RS01105 and CR3_RS11380

7. L-Leucine:2-oxoglutarate aminotransferase, EC 2.6.1.42, 2.6.1.6, 2.6.1.67
   2-Oxoglutarate + L-Leucine ⇌ L-Glutamate + 4MOP  (cytosol)
   Genes: CR3_RS01105 and CR3_RS11380

8. (S)-3-Hydroxyisobutyryl-CoA hydro-lyase, EC 4.2.1.17
   H2O + Methacrylyl-CoA ⇌ (S)-3-Hydroxyisobutyryl-CoA  (cytosol)
   Genes: CR3_RS24240 or (CR3_RS24360 and CR3_RS16145 and CR3_RS09530 and CR3_RS07960 and CR3_RS06355 and CR3_RS02080 and CR3_RS00320 and CR3_RS17685 and CR3_RS20930 and CR3_RS03790 and CR3_RS05690 and CR3_RS16385 and CR3_RS13070 and CR3_RS04805 and CR3_RS02070 and CR3_RS01135)

9. (S)-3-Hydroxyisobutyryl-CoA hydrolase, EC 3.1.2.4
   H2O + (S)-3-Hydroxyisobutyryl-CoA → CoA + H+ + 3-Hydroxyisobutyrate  (cytosol)
   Genes: CR3_RS18790

10. (2S,3S)-3-Hydroxy-2-methylbutanoyl-CoA hydro-liase, EC 4.2.1.17
   2-methyl-3-hydroxy-butyryl-CoA ⇌ H2O + Tiglyl-CoA  (cytosol)
   Genes: CR3_RS16145 and CR3_RS09530 and CR3_RS24360 and CR3_RS06355 and CR3_RS07960 and CR3_RS00320 and CR3_RS02080 and CR3_RS17685 and CR3_RS20930 and CR3_RS03790 and CR3_RS05690 and CR3_RS16385 and CR3_RS13070 and CR3_RS04805 and CR3_RS02070 and CR3_RS01135

11. Branched-chain acyl-CoA dehydrogenase, EC 1.3.99.12
   FADH2 + Tiglyl-CoA → FAD + H+ + 2-Methylbutyryl-CoA  (cytosol)
   Genes: CR3_RS15660

12. 3-Methylbutanoyl-CoA:(acceptor) 2,3-oxidoreductase, EC 1.3.8.4, 1.3.99.10, 1.3.99.3
   FADH2 + Dimethylacryloyl-CoA → FAD + H+ + Isovaleryl-CoA  (cytosol)
   Genes: CR3_RS00460 and CR3_RS00485

13. L-Alanine:3-oxopropanoate aminotransferase, EC 2.6.1.18
   L-Alanine + 3-Oxo-2-methylpropanoate ⇌ Pyruvate + L-3-Amino-isobutyrate  (cytosol)
   Genes: CR3_RS01195

14. (R)-Methylmalonyl-CoA CoA-carbonylmutase, EC 5.4.99.2
   L-methylmalonyl-CoA ⇌ Succinyl-CoA  (cytosol)
   Genes: CR3_RS01215